One subsystem of Lactobacillus salivarius strain NCIMB8818 (Tjmoutinho/Lactobacillus), a genome-scale metabolic model of Ligilactobacillus salivarius: 3 reactions and 5 genes.
The model file names no subsystems; reactions are grouped by the subsystem or pathway that their identifiers have in BiGG, VMH, KEGG or MetaCyc, so a group may be only a fragment of its pathway.

1. ATP:acetate phosphotransferase, EC 2.7.2.1, 2.7.2.15
   ATP + Acetate <-> ADP + Acetylphosphate  (cytosol)
   Genes: 1624__SBML_DOT.SBML_DOT__peg_._182 or 1624__SBML_DOT.SBML_DOT__peg_._375

2. acetyl-CoA:phosphate acetyltransferase, EC 2.3.1.8
   Phosphate + Acetyl-CoA <-> CoA + Acetylphosphate  (cytosol)
   Genes: 1624__SBML_DOT.SBML_DOT__peg_._220

3. L-arginine:taurine amidinotransferase, EC 2.1.4.1
   L-Arginine + Taurine <-> Ornithine + Taurocyamine  (cytosol)
   Genes: 1624__SBML_DOT.SBML_DOT__peg_._922 or 1624__SBML_DOT.SBML_DOT__peg_._984

Genes: 1624__SBML_DOT.SBML_DOT__peg_._182, 1624__SBML_DOT.SBML_DOT__peg_._375, 1624__SBML_DOT.SBML_DOT__peg_._922, 1624__SBML_DOT.SBML_DOT__peg_._984, 1624__SBML_DOT.SBML_DOT__peg_._220

Subsystem: Taurine and hypotaurine metabolism